filtered-Reactions.tbl (DriesClose/Validation-PaRMMoSaHN): Reactions with no subsystem (part 1 of 2)
Organism: an organism or community that the file does not name
251 reactions and 101 genes.

- Phosphoenolpyruvate [cytosol] + TRHL [extracellular space] → Pyruvate [cytosol] + Trehalose 6-phosphate [cytosol]. trehalose transport via PEP:Pyr PTS, encoded by KDHFCO_05490.
- H+ [extracellular space] + Pyruvate [extracellular space] ⇌ H+ [cytosol] + Pyruvate [cytosol]. pyruvate reversible transport via proton symport, encoded by KDHFCO_02245.
- Phosphoenolpyruvate [cytosol] + L-Ascorbate [extracellular space] ⇌ Pyruvate [cytosol] + L-Ascorbate 6-phosphate [cytosol]. L-ascorbate transport via PEP:Pyr PTS (periplasm), encoded by KDHFCO_04540.
- H2O [cytosol] + ATP [cytosol] + L-Glutamate [extracellular space] → Phosphate [cytosol] + H+ [cytosol] + ADP [cytosol] + L-Glutamate [cytosol]. ATP phosphohydrolase (polar-amino-acid-importing) (EC 3.6.3.21), encoded by KDHFCO_10045 or KDHFCO_10050 or KDHFCO_10265. MetaNetX MNXR100299.
- L-Glutamate [extracellular space] + H+ [extracellular space] ⇌ H+ [cytosol] + L-Glutamate [cytosol]. GLUt2, encoded by KDHFCO_06140 or KDHFCO_07570 or KDHFCO_12885.
- L-Glutamate [extracellular space] + Na+ [extracellular space] ⇌ L-Glutamate [cytosol] + Na+ [cytosol]. Na+/glutamate symport, encoded by KDHFCO_06140 or KDHFCO_07570 or KDHFCO_12885.
- 36.5027 H2O + 0.0051655 TPP + 0.0051655 Riboflavin + 41.3099 ATP + 0.0051655 NAD + 0.302882 L-Glutamate + 0.302882 L-Glutamine + 0.0051655 GSH + 0.0051655 NADP + 0.0051655 CoA + 0.0434227 UTP + 0.0051655 FAD + 0.0051655 Pyridoxal phosphate + 0.131708 L-Methionine + 0.0051655 S-Adenosyl-L-methionine + 0.25153 L-Serine + 0.310489 L-Alanine + 0.065235 GTP + 0.172124 L-Aspartate + 0.475006 Glycine + 0.37563 L-Lysine + 0.172124 L-Asparagine + 0.00729445 Sulfate + 0.224427 L-Arginine + 0.0401912 CTP + 0.063239 L-Tryptophan + 0.204457 L-Phenylalanine + 0.128855 L-Tyrosine + 0.0660919 L-Cysteine + 0.0051655 Tetrahydrofolate + 0.0051655 10-Formyltetrahydrofolate + 0.216819 L-Threonine + 0.403208 L-Leucine + 0.0142772 dATP + 0.0051655 Putrescine + 0.0950963 L-Histidine + 0.357086 L-Valine + 0.0277901 dGTP + 0.0142772 TTP + 0.313818 L-Isoleucine + 0.0277901 dCTP + 0.00189232 Bactoprenyl diphosphate + 0.0051655 Heme + 0.00729445 Mn2+ + 0.00729445 Zn2+ + 0.186864 L-Proline + 0.00729445 Co2+ + 0.0051655 Spermidine + 0.00729445 fe3 + 0.0051655 ACP + 0.00729445 Ca2+ + 0.00729445 Cu2+ + 0.00729445 Fe2+ + 0.00729445 K+ + 0.00729445 Cl- + 0.00729445 Mg + 0.00189232 glycerol teichoic acid (n=45), linked, unsubstituted + 0.00189232 glycerol teichoic acid (n=45), linked, glucose substituted + 0.00189232 glycerol teichoic acid (n=45), linked, D-ala substituted + 0.00189232 Stearoyllipoteichoic acid (n=24), linked, unsubstituted + 0.00189232 Isoheptadecanoyllipoteichoic acid (n=24), linked, unsubstituted + 0.00189232 Anteisoheptadecanoyllipoteichoic acid (n=24), linked, unsubstituted + 0.0051655 5-Methyltetrahydrofolate + 0.0051655 Calomide + 0.0051655 Siroheme + 0.00868943 Phosphatidylglycerol dioctadecanoyl + 0.00868943 Stearoylcardiolipin (B. subtilis) + 0.00868943 Diisoheptadecanoylphosphatidylglycerol + 0.00868943 Isoheptadecanoylcardiolipin (B. subtilis) + 0.00868943 Dianteisoheptadecanoylphosphatidylglycerol + 0.00868943 Anteisoheptadecanoylcardiolipin (B. subtilis) + 0.00868943 phosphatidylethanolamine dioctadecanoyl + 0.00868943 Dianteisoheptadecanoylphosphatidylethanolamine + 0.00868943 Diisoheptadecanoylphosphatidylethanolamine + 0.00189232 tcam + 0.00189232 Peptidoglycan polymer (n subunits) + 0.00189232 Stearoyllipoteichoic acid (n=24), linked, glucose substituted + 0.00189232 Isoheptadecanoyllipoteichoic acid (n=24), linked, glucose substituted + 0.00189232 Anteisoheptadecanoyllipoteichoic acid (n=24), linked, glucose substituted + 0.00189232 Stearoyllipoteichoic acid (n=24), linked, N-acetyl-D-glucosamine + 0.00189232 Isoheptadecanoyllipoteichoic acid (n=24), linked, N-acetyl-D-glucosamine + 0.00189232 Anteisoheptadecanoyllipoteichoic acid (n=24), linked, N-acetyl-D-glucosamine + 0.00189232 Stearoyllipoteichoic acid (n=24), linked, D-alanine substituted + 0.00189232 Isoheptadecanoyllipoteichoic acid (n=24), linked, D-alanine substituted + 0.00189232 Anteisoheptadecanoyllipoteichoic acid (n=24), linked, D-alanine substituted → 0.285899 PPi + 41.2497 Phosphate + 41.257 H+ + 41.257 ADP + 0.0051655 apo-ACP + 0.00756929 Peptidoglycan polymer (n-1 subunits) + 0.0051655 Dimethylbenzimidazole + 0.0051655 Cobinamide + Biomass in the cytosol. Bacterial Gram-positive biomass reaction, no gene assigned.
- H2O [cytosol] + ATP [cytosol] + D-Glucose [extracellular space] → Phosphate [cytosol] + H+ [cytosol] + D-Glucose [cytosol] + ADP [cytosol]. D-Glucose-ABC transport (EC 7.5.2.-), encoded by KDHFCO_02320 or KDHFCO_04145. MetaNetX MNXR100236.
- H2O [cytosol] + ATP [cytosol] + L-Aspartate [extracellular space] → Phosphate [cytosol] + H+ [cytosol] + ADP [cytosol] + L-Aspartate [cytosol]. ATP phosphohydrolase (polar-amino-acid-importing) (EC 3.6.3.21), encoded by KDHFCO_10050 or KDHFCO_10265. MetaNetX MNXR96103.
- L-Aspartate [extracellular space] + H+ [extracellular space] ⇌ H+ [cytosol] + L-Aspartate [cytosol]. Aspartate-H+ symport, encoded by KDHFCO_00340 or KDHFCO_07570.
- H2O [cytosol] + ATP [cytosol] + Sulfate [extracellular space] → Phosphate [cytosol] + H+ [cytosol] + ADP [cytosol] + Sulfate [cytosol]. sulfate-transporting ATPase (EC 3.6.3.25), no gene assigned. MetaNetX MNXR104655.
- Sulfate [extracellular space] + 2 H+ [extracellular space] ⇌ 2 H+ [cytosol] + Sulfate [cytosol]. sulfate transport in via proton symport (EC 2.A.53.-.-), encoded by KDHFCO_04480 or KDHFCO_05320 or KDHFCO_06310.
- Sulfate [extracellular space] + 2 Na+ [extracellular space] ⇌ Sulfate [cytosol] + 2 Na+ [cytosol]. sulfate transport via sodium symport, encoded by KDHFCO_04480 or KDHFCO_05320 or KDHFCO_06310.
- H2O [cytosol] + ATP [cytosol] + Choline [extracellular space] → Phosphate [cytosol] + H+ [cytosol] + ADP [cytosol] + Choline [cytosol]. choline transport via ABC system, encoded by KDHFCO_02320 or KDHFCO_05505 or KDHFCO_05510 or KDHFCO_08825.
- H2O [cytosol] + ATP [cytosol] + Galactose [extracellular space] → Phosphate [cytosol] + H+ [cytosol] + ADP [cytosol] + Galactose [cytosol]. D-galactose transport via ABC system, encoded by KDHFCO_02320 or KDHFCO_04145. MetaNetX MNXR100023.
- Galactose [extracellular space] + H+ [extracellular space] ⇌ H+ [cytosol] + Galactose [cytosol]. D-galactose transport in via proton symport, encoded by KDHFCO_11620. MetaNetX MNXR100026.
- H2O [cytosol] + ATP [cytosol] + L-Proline [extracellular space] → Phosphate [cytosol] + H+ [cytosol] + ADP [cytosol] + L-Proline [cytosol]. nonpolar-amino-acid-transporting ATPase (EC 3.6.3.22), encoded by KDHFCO_05505 or KDHFCO_05510 or KDHFCO_08820 or KDHFCO_08825 or KDHFCO_10045 or KDHFCO_10265. MetaNetX MNXR103210.
- L-Proline [extracellular space] + Na+ [extracellular space] ⇌ L-Proline [cytosol] + Na+ [cytosol]. Na+/Proline-L symporter, encoded by KDHFCO_01985 or KDHFCO_12885. MetaNetX MNXR103197.
- L-Proline [extracellular space] + H+ [extracellular space] ⇌ H+ [cytosol] + L-Proline [cytosol]. L-proline transport in via proton symport, encoded by KDHFCO_01985 or KDHFCO_12885. MetaNetX MNXR103211.
- H+ [extracellular space] + L-Proline [periplasm] ⇌ H+ [cytosol] + L-Proline [cytosol]. transport of l-proline [extraorganism-cytosol](secondary symport), encoded by KDHFCO_01985 or KDHFCO_12885.
- H2O [cytosol] + ATP [cytosol] + Xylose [extracellular space] → Phosphate [cytosol] + H+ [cytosol] + ADP [cytosol] + Xylose [cytosol]. D-xylose transport via ABC system, encoded by KDHFCO_02320 or KDHFCO_04145 or KDHFCO_05885.
- H2O [cytosol] + ATP [cytosol] + L-Valine [extracellular space] → Phosphate [cytosol] + H+ [cytosol] + ADP [cytosol] + L-Valine [cytosol]. nonpolar-amino-acid-transporting ATPase (EC 3.6.3.22), encoded by KDHFCO_10045 or KDHFCO_10265. MetaNetX MNXR105187.
- L-Valine [extracellular space] + Na+ [extracellular space] ⇌ L-Valine [cytosol] + Na+ [cytosol]. L-valine transport in via sodium symport, encoded by KDHFCO_00625 or KDHFCO_03460 or KDHFCO_12885. MetaNetX MNXR105189.
- L-Valine [extracellular space] + H+ [extracellular space] ⇌ H+ [cytosol] + L-Valine [cytosol]. L-valine transport in via proton symport, encoded by KDHFCO_00625 or KDHFCO_03460 or KDHFCO_12885.
- H2O [cytosol] + ATP [cytosol] + Taurine [extracellular space] → Phosphate [cytosol] + H+ [cytosol] + ADP [cytosol] + Taurine [cytosol]. ATP phosphohydrolase (taurine-importing) (EC 3.6.3.36, 3.A.1.17.-), encoded by KDHFCO_05505 or KDHFCO_06960. MetaNetX MNXR104732.
- H2O [cytosol] + ATP [cytosol] + L-Arabinose [extracellular space] → Phosphate [cytosol] + H+ [cytosol] + ADP [cytosol] + L-Arabinose [cytosol]. L-arabinose transport via ABC system, encoded by KDHFCO_02320 or KDHFCO_04145 or KDHFCO_05885.
- H2O [cytosol] + ATP [cytosol] + Thiamin [extracellular space] → Phosphate [cytosol] + H+ [cytosol] + ADP [cytosol] + Thiamin [cytosol]. thiamine transport via ABC system (EC 7.6.2.p), encoded by KDHFCO_01820 or KDHFCO_06960. MetaNetX MNXR104827.
- Thiamin [extracellular space] + H+ [extracellular space] ⇌ H+ [cytosol] + Thiamin [cytosol]. Thiamine transporter, encoded by KDHFCO_02890.
- H2O [cytosol] + ATP [cytosol] + BET [extracellular space] → Phosphate [cytosol] + H+ [cytosol] + ADP [cytosol] + BET [cytosol]. Glycine betaine transport via ABC system (EC 3.A.1.12.-), encoded by KDHFCO_05505 or KDHFCO_05510 or KDHFCO_08820 or KDHFCO_08825. MetaNetX MNXR100314.
- H+ [extracellular space] + Uracil [extracellular space] ⇌ H+ [cytosol] + Uracil [cytosol]. Uracil permease (EC 2.A.40.-.-), encoded by KDHFCO_04665. MetaNetX MNXR105148.
- H+ [extracellular space] + Uracil [periplasm] ⇌ H+ [cytosol] + Uracil [cytosol]. transport of uracil [extraorganism-cytosol](secondary symport), encoded by KDHFCO_04665.
- H+ [extracellular space] + Cytidine [extracellular space] ⇌ H+ [cytosol] + Cytidine [cytosol]. Transport of cytidine, extracellular, encoded by KDHFCO_05885. MetaNetX MNXR97044.
- Cytidine [extracellular space] + Na+ [extracellular space] ⇌ Cytidine [cytosol] + Na+ [cytosol]. cytidine transport in via sodium symport, encoded by KDHFCO_05885.
- H+ [extracellular space] + Uridine [extracellular space] ⇌ H+ [cytosol] + Uridine [cytosol]. Uridine permease, encoded by KDHFCO_04480. MetaNetX MNXR105166.
- Uridine [extracellular space] + Na+ [extracellular space] ⇌ Uridine [cytosol] + Na+ [cytosol]. uridine transport in via sodium symport, encoded by KDHFCO_04480.
- H+ [extracellular space] + Uridine [periplasm] ⇌ H+ [cytosol] + Uridine [cytosol]. transport of uridine [extraorganism-cytosol](secondary symport), encoded by KDHFCO_04480.
- H+ [extracellular space] + XAN [extracellular space] ⇌ H+ [cytosol] + XAN [cytosol]. Xanthine ion-coupled transport (EC 2.A.40.-.-), encoded by KDHFCO_09895. MetaNetX MNXR105227.
- H+ [extracellular space] + XAN [periplasm] ⇌ H+ [cytosol] + XAN [cytosol]. transport of xanthine [extraorganism-cytosol](secondary symport), encoded by KDHFCO_09895.
- H+ [extracellular space] + Guanosine [extracellular space] ⇌ H+ [cytosol] + Guanosine [cytosol]. Guanosine ion-coupled transport, encoded by KDHFCO_01860 or KDHFCO_09895.
- H+ [extracellular space] + Guanosine [periplasm] ⇌ H+ [cytosol] + Guanosine [cytosol]. transport of guanosine [extraorganism-cytosol](secondary symport), encoded by KDHFCO_01860 or KDHFCO_09895.
- L-Malate [extracellular space] + 2 Na+ [extracellular space] ⇌ L-Malate [cytosol] + 2 Na+ [cytosol]. Na+/malate symporter, encoded by KDHFCO_08490.
- 2 H+ [extracellular space] + L-Malate [extracellular space] ⇌ 2 H+ [cytosol] + L-Malate [cytosol]. Maltose permease MAL31 (EC 2.A.56.-.-), encoded by KDHFCO_08490.
- H+ [extracellular space] + L-Malate [periplasm] ⇌ H+ [cytosol] + L-Malate [cytosol]. transport of malate [extraorganism-cytosol](secondary symport) TDT family, encoded by KDHFCO_08490.
- Phosphate [extracellular space] + 2 Na+ [extracellular space] ⇌ Phosphate [cytosol] + 2 Na+ [cytosol]. phosphate Na+ symporter, encoded by KDHFCO_01860.
- 3 H+ [extracellular space] + Citrate [extracellular space] ⇌ 3 H+ [cytosol] + Citrate [cytosol]. Transport of citrate, extracellular (EC 2.A.1.6.-), no gene assigned.
- H+ [extracellular space] + Citrate [periplasm] ⇌ H+ [cytosol] + Citrate [cytosol]. transport of citrate [extraorganism-cytosol](secondary symport), no gene assigned.
- Na+ [extracellular space] + L-Alanine [extracellular space] ⇌ L-Alanine [cytosol] + Na+ [cytosol]. Alanine-Sodium symporter, encoded by KDHFCO_01980 or KDHFCO_01985 or KDHFCO_06365 or KDHFCO_10415 or KDHFCO_12885. MetaNetX MNXR95692.
- H+ [extracellular space] + L-Alanine [extracellular space] ⇌ H+ [cytosol] + L-Alanine [cytosol]. L-alanine transport in via proton symport, encoded by KDHFCO_01980 or KDHFCO_01985 or KDHFCO_06365 or KDHFCO_10415 or KDHFCO_12885. MetaNetX MNXR95704.
- H2O [cytosol] + ATP [cytosol] + BIOT [extracellular space] → Phosphate [cytosol] + H+ [cytosol] + ADP [cytosol] + BIOT [cytosol]. Biotin ABC transporter, encoded by KDHFCO_01525 or KDHFCO_01530.
- Riboflavin [extracellular space] ⇌ Riboflavin [cytosol]. Riboflavin permease, encoded by KDHFCO_06225.
- Phosphoenolpyruvate [cytosol] + D-Glucose [extracellular space] → Pyruvate [cytosol] + D-glucose-6-phosphate [cytosol]. D-glucose transport via PEP:Pyr PTS, encoded by KDHFCO_03845 or KDHFCO_03855.
- H+ [extracellular space] + L-Phenylalanine [extracellular space] ⇌ H+ [cytosol] + L-Phenylalanine [cytosol]. PHEt6 (EC 2.A.3.1.-), encoded by KDHFCO_01985 or KDHFCO_10415 or KDHFCO_12885. MetaNetX MNXR102635.
- H+ [extracellular space] + L-Serine [extracellular space] ⇌ H+ [cytosol] + L-Serine [cytosol]. SERt2 (EC 2.A.42.-.-), encoded by KDHFCO_01980 or KDHFCO_01985 or KDHFCO_12835. MetaNetX MNXR104352.
- Na+ [extracellular space] + L-Serine [extracellular space] ⇌ L-Serine [cytosol] + Na+ [cytosol]. L-serine via sodium symport (periplasm), encoded by KDHFCO_01980 or KDHFCO_01985 or KDHFCO_12835. MetaNetX MNXR104346.
- Phosphate [extracellular space] + 2 H+ [extracellular space] ⇌ Phosphate [cytosol] + 2 H+ [cytosol]. Inorganic phosphate transporter (EC 2.A.20.-.-), encoded by KDHFCO_01860. MetaNetX MNXR102872.
- H+ [extracellular space] + Inosine [extracellular space] ⇌ H+ [cytosol] + Inosine [cytosol]. INSt2r, encoded by KDHFCO_01860. MetaNetX MNXR100850.
- H+ [extracellular space] + Inosine [periplasm] ⇌ H+ [cytosol] + Inosine [cytosol]. transport of inosine [extraorganism-cytosol](secondary symport), encoded by KDHFCO_01860.
- H+ [extracellular space] + Adenosine [extracellular space] ⇌ H+ [cytosol] + Adenosine [cytosol]. ADNt2r, encoded by KDHFCO_01860. MetaNetX MNXR95461.
- H+ [extracellular space] + Adenosine [periplasm] ⇌ H+ [cytosol] + Adenosine [cytosol]. transport of adenosine [extraorganism-cytosol](secondary symport), encoded by KDHFCO_01860.
- NH3 [extracellular space] ⇌ NH3 [cytosol]. Ammonia transport via diffusion, encoded by KDHFCO_04760. MetaNetX MNXR101950.
- Phosphoenolpyruvate [cytosol] + N-Acetyl-D-glucosamine [extracellular space] → Pyruvate [cytosol] + N-Acetyl-D-glucosamine 6-phosphate [cytosol]. N-Acetyl-D-glucosamine transport via PEP:Pyr PTS, encoded by KDHFCO_03430 or KDHFCO_03845.
- H+ [extracellular space] + D-Alanine [extracellular space] ⇌ H+ [cytosol] + D-Alanine [cytosol]. D-alanine transport via proton symport (EC 2.A.3.1.-), encoded by KDHFCO_01980 or KDHFCO_01985 or KDHFCO_10415 or KDHFCO_12885. MetaNetX MNXR97135.
- Na+ [extracellular space] + D-Alanine [extracellular space] ⇌ D-Alanine [cytosol] + Na+ [cytosol]. D-Alanine-Sodium symporter, encoded by KDHFCO_01980 or KDHFCO_01985 or KDHFCO_10415 or KDHFCO_12885.
- Arsenite [cytosol] ⇌ Arsenite [extracellular space]. arsenite transporter via uniport, encoded by KDHFCO_06510 or KDHFCO_06520. MetaNetX MNXR96073.
- Phosphoenolpyruvate [cytosol] + CELB [extracellular space] → Pyruvate [cytosol] + cellobiose 6-phoshate [cytosol]. cellobiose transport via PEP:Pyr PTS, encoded by KDHFCO_00990 or KDHFCO_02290 or KDHFCO_05490 or KDHFCO_06490.
- Phosphoenolpyruvate [cytosol] + D-Fructose [extracellular space] → Pyruvate [cytosol] + D-fructose-1-phosphate [cytosol]. D-fructose transport via PEP:Pyr PTS, encoded by KDHFCO_00140 or KDHFCO_00670 or KDHFCO_03845 or KDHFCO_03855 or KDHFCO_05490 or KDHFCO_08140.
- H+ [extracellular space] + GABA [extracellular space] ⇌ H+ [cytosol] + GABA [cytosol]. Proline-specific permease, encoded by KDHFCO_06140 or KDHFCO_07570 or KDHFCO_12885. MetaNetX MNXR94994.
- H+ [extracellular space] + GABA [periplasm] ⇌ H+ [cytosol] + GABA [cytosol]. transport of 4-aminobutyrate [extraorganism-cytosol](secondary symport), encoded by KDHFCO_06140 or KDHFCO_07570 or KDHFCO_12885.
- Phosphoenolpyruvate [cytosol] + GLUM [extracellular space] → Pyruvate [cytosol] + D-Glucosamine phosphate [cytosol]. D-glucosamine transport via PEP:Pyr PTS, encoded by KDHFCO_00990 or KDHFCO_02290 or KDHFCO_03430 or KDHFCO_03845 or KDHFCO_03855 or KDHFCO_05490 or KDHFCO_06490.
- H+ [extracellular space] + GLCN [extracellular space] ⇌ H+ [cytosol] + GLCN [cytosol]. D-gluconate transport via proton symport, reversible, encoded by KDHFCO_03855 or KDHFCO_12835. MetaNetX MNXR100209.
- D-Glucose [extracellular space] + H+ [extracellular space] → H+ [cytosol] + D-Glucose [cytosol]. D-glucose transport in via proton symport, encoded by KDHFCO_06920 or KDHFCO_13375. MetaNetX MNXR100238.
- H+ [extracellular space] + Glycerol-3-phosphate [extracellular space] ⇌ H+ [cytosol] + Glycerol-3-phosphate [cytosol]. glycerol-3-phosphate transport in via proton symport, encoded by KDHFCO_02805.
- H+ [extracellular space] + Glycine [extracellular space] ⇌ H+ [cytosol] + Glycine [cytosol]. glycine transport in/out via proton symport (EC 2.A.3.1.-), encoded by KDHFCO_01980 or KDHFCO_01985 or KDHFCO_12885. MetaNetX MNXR100368.
- Na+ [extracellular space] + Glycine [extracellular space] ⇌ Glycine [cytosol] + Na+ [cytosol]. glycine transport in via sodium symport (periplasm), encoded by KDHFCO_01980 or KDHFCO_01985 or KDHFCO_12885.
- H+ [extracellular space] + L-Inositol [extracellular space] ⇌ H+ [cytosol] + L-Inositol [cytosol]. Myo-inositol transporter 1, encoded by KDHFCO_02320.
- Na+ [extracellular space] + L-Inositol [extracellular space] ⇌ L-Inositol [cytosol] + Na+ [cytosol]. Na+/myo-inositol symporter (periplasm), encoded by KDHFCO_02320.
- H+ [cytosol] + K+ [extracellular space] ⇌ H+ [extracellular space] + K+ [cytosol]. potassium irreversible transport via proton symporter (EC 2.A.37.-.-), encoded by KDHFCO_02100 or KDHFCO_03120 or KDHFCO_04645 or KDHFCO_06310 or KDHFCO_11340. MetaNetX MNXR100951.
- Phosphoenolpyruvate [cytosol] + D-Mannose [extracellular space] → Pyruvate [cytosol] + D-mannose-6-phosphate [cytosol]. D-mannose transport via PEP:Pyr PTS, encoded by KDHFCO_03855 or KDHFCO_05490.
- Phosphoenolpyruvate [cytosol] + D-Mannitol [extracellular space] → Pyruvate [cytosol] + D-mannitol-1-phosphate [cytosol]. mannitol transport via PEP:Pyr PTS, encoded by KDHFCO_00140 or KDHFCO_08140.
- 2 H+ [cytosol] + Mn2+ [extracellular space] ⇌ Mn2+ [cytosol] + 2 H+ [extracellular space]. manganese transport in via proton antiport (EC 2.A.55.-.-), encoded by KDHFCO_01715 or KDHFCO_07755 or KDHFCO_12885.
- H2O [cytosol] + ATP [cytosol] + Na+ [cytosol] → Phosphate [cytosol] + H+ [cytosol] + ADP [cytosol] + Na+ [extracellular space]. Na(+)-transporting ATPase (EC 3.6.3.7, 7.2.2.1, 7.2.2.3), encoded by KDHFCO_03370 or KDHFCO_03415 or KDHFCO_05700 or KDHFCO_10065 or KDHFCO_10075 or KDHFCO_13220. MetaNetX MNXR101802.
- H+ [extracellular space] + Propionate [extracellular space] ⇌ H+ [cytosol] + Propionate [cytosol]. propionate transp or t in via proton symp or t (EC 2.A.20.-.-), encoded by KDHFCO_02805 or KDHFCO_12835.
- Na+ [extracellular space] + Propionate [extracellular space] ⇌ Na+ [cytosol] + Propionate [cytosol]. Na+/Propionate symporter (periplasm), encoded by KDHFCO_02805 or KDHFCO_12835.
- H+ [extracellular space] + Riboflavin [extracellular space] → H+ [cytosol] + Riboflavin [cytosol]. riboflavin transport in via proton symport, encoded by KDHFCO_06225.
- H+ [extracellular space] + L-Rhamnose [extracellular space] ⇌ H+ [cytosol] + L-Rhamnose [cytosol]. L-rhamnose transport via proton symport, encoded by KDHFCO_01940. MetaNetX MNXR104041.
- Phosphoenolpyruvate [cytosol] + Salicin [extracellular space] → Pyruvate [cytosol] + Salicin-6P [cytosol]. salicin transport via PEP:Pyr PTS, encoded by KDHFCO_05490.
- H+ [extracellular space] + D-Serine [extracellular space] ⇌ H+ [cytosol] + D-Serine [cytosol]. D-serine transport via proton symport (EC 2.A.3.1.-), encoded by KDHFCO_01980 or KDHFCO_01985 or KDHFCO_10415 or KDHFCO_12885. MetaNetX MNXR97798.
- Phosphoenolpyruvate [cytosol] + Sucrose [extracellular space] → Pyruvate [cytosol] + 6-Phosphosucrose [cytosol]. sucrose transport via PEP:Pyr PTS, encoded by KDHFCO_05490 or KDHFCO_07445.
- H+ [extracellular space] + L-Tryptophan [extracellular space] ⇌ H+ [cytosol] + L-Tryptophan [cytosol]. L-tryptophan transport in via proton symport (EC 2.A.3.1.-), encoded by KDHFCO_01985 or KDHFCO_10415 or KDHFCO_12885. MetaNetX MNXR104950.
- H+ [extracellular space] + Xanthosine [extracellular space] ⇌ H+ [cytosol] + Xanthosine [cytosol]. Xanthosine transport via proton symport, encoded by KDHFCO_05885. MetaNetX MNXR105246.
- H+ [extracellular space] + Butyrate [extracellular space] ⇌ H+ [cytosol] + Butyrate [cytosol]. Butyrate transport via proton symport, reversible, encoded by KDHFCO_12835.
- H+ [extracellular space] + Ribitol [extracellular space] ⇌ H+ [cytosol] + Ribitol [cytosol]. Adonitol transport in via proton symport, encoded by KDHFCO_03845.
- H+ [extracellular space] + L-Fucose [extracellular space] ⇌ H+ [cytosol] + L-Fucose [cytosol]. L-fucose transport via proton symport, encoded by KDHFCO_02320.
- H2O [cytosol] + ATP [cytosol] + L-Alanine [extracellular space] → Phosphate [cytosol] + H+ [cytosol] + ADP [cytosol] + L-Alanine [cytosol]. L-alanine transport via ABC system (periplasm) (EC 3.6.3.22), encoded by KDHFCO_01940 or KDHFCO_03705 or KDHFCO_05505 or KDHFCO_10045 or KDHFCO_10265.
- H2O [cytosol] + ATP [cytosol] + Arsenite [cytosol] → Phosphate [cytosol] + H+ [cytosol] + ADP [cytosol] + Arsenite [extracellular space]. arsenite efflux via ATP hydrolysis (periplasm) (EC 3.6.3.16, 7.3.2.h), no gene assigned. MetaNetX MNXR96072.
- H+ [cytosol] + 2 Cl- [extracellular space] ⇌ H+ [extracellular space] + 2 Cl- [cytosol]. Chloride/proton antiport, encoded by KDHFCO_00710 or KDHFCO_01305 or KDHFCO_04480 or KDHFCO_05320 or KDHFCO_06310. MetaNetX MNXR96796.
- H+ [extracellular space] + Deoxyguanosine [extracellular space] ⇌ H+ [cytosol] + Deoxyguanosine [cytosol]. deoxyguanosine transport in via proton symport (periplasm), encoded by KDHFCO_05885.
- H+ [extracellular space] + D-Lactate [extracellular space] ⇌ H+ [cytosol] + D-Lactate [cytosol]. D-lactate transport via proton symport (periplasm), encoded by KDHFCO_05755 or KDHFCO_08490 or KDHFCO_12075. MetaNetX MNXR97838.
- H+ [extracellular space] + D-Lactate [periplasm] ⇌ H+ [cytosol] + D-Lactate [cytosol]. transport of d-lactate [extraorganism-cytosol](secondary symport), encoded by KDHFCO_05755 or KDHFCO_08490 or KDHFCO_12075.
- H+ [extracellular space] + Deoxyuridine [extracellular space] ⇌ H+ [cytosol] + Deoxyuridine [cytosol]. deoxyuridine transport in via proton symport (periplasm), encoded by KDHFCO_04480. MetaNetX MNXR97820.
- H+ [extracellular space] + Deoxyuridine [periplasm] ⇌ H+ [cytosol] + Deoxyuridine [cytosol]. transport of deoxyuridine [extraorganism-cytosol](secondary symport), encoded by KDHFCO_04480.
- Phosphoenolpyruvate [cytosol] + D-Fructose [extracellular space] → Pyruvate [cytosol] + D-fructose-6-phosphate [cytosol]. Fructose transport via PEP:Pyr PTS (f6p generating) (periplasm), encoded by KDHFCO_00140 or KDHFCO_00670 or KDHFCO_03845 or KDHFCO_03855 or KDHFCO_05490 or KDHFCO_08140.
- H2 [cytosol] ⇌ H2 [extracellular space]. hydrogen transport via diffusion (extracellular to periplasm), encoded by KDHFCO_02245.
- H2O [cytosol] + ATP [cytosol] + Hg2+ [cytosol] → Phosphate [cytosol] + H+ [cytosol] + ADP [cytosol] + Hg2+ [extracellular space]. Mercury (Hg+2) ABC transporter (periplasm), encoded by KDHFCO_03680.
- H+ [extracellular space] + L-Idonate [extracellular space] ⇌ H+ [cytosol] + L-Idonate [cytosol]. L-idonate transport via proton symport, reversible (periplasm) (EC 3.6.3.-), encoded by KDHFCO_12835. MetaNetX MNXR100803.
- H2O [cytosol] + ATP [cytosol] + K+ [extracellular space] → Phosphate [cytosol] + H+ [cytosol] + ADP [cytosol] + K+ [cytosol]. K(+)-importing ATPase (EC 3.6.3.10, 3.6.3.12, 7.2.2.d), encoded by KDHFCO_05700 or KDHFCO_13220. MetaNetX MNXR100657.
- H2O [cytosol] + ATP [cytosol] + Maltotetraose [extracellular space] → Phosphate [cytosol] + H+ [cytosol] + ADP [cytosol] + Maltotetraose [cytosol]. maltotetraose transport via ABC system (periplasm) (EC 3.6.3.18, 7.5.2.1), encoded by KDHFCO_02320. MetaNetX MNXR101360.
- H2O [cytosol] + ATP [cytosol] + Mg [extracellular space] → Phosphate [cytosol] + H+ [cytosol] + ADP [cytosol] + Mg [cytosol]. Mg2+-importing ATPase (EC 3.6.3.2, 7.2.2.m), encoded by KDHFCO_05700 or KDHFCO_06380. MetaNetX MNXR101505.
- Maltose [extracellular space] + H+ [extracellular space] ⇌ H+ [cytosol] + Maltose [cytosol]. maltose transport in via proton symport, encoded by KDHFCO_02320 or KDHFCO_06960 or KDHFCO_07605. MetaNetX MNXR101365.
- H+ [extracellular space] + S-Adenosyl-L-methionine [extracellular space] ⇌ H+ [cytosol] + S-Adenosyl-L-methionine [cytosol]. S-adenosylmethionine permease SAM3, encoded by KDHFCO_12885.
- H2O [cytosol] + ATP [cytosol] + Pb [cytosol] → Phosphate [cytosol] + H+ [cytosol] + ADP [cytosol] + Pb [extracellular space]. Lead (Pb+2) ABC transporter, encoded by KDHFCO_00535 or KDHFCO_03680 or KDHFCO_08985.
- H2O [cytosol] + ATP [cytosol] + K+ [extracellular space] → Phosphate [cytosol] + ADP [cytosol] + H+ [extracellular space] + K+ [cytosol]. H+/K+ gastric/non-gastric P-ATPase and ABC ATPase, encoded by KDHFCO_05700 or KDHFCO_13220. MetaNetX MNXR100657.
- H+ [extracellular space] + 4-Hydroxyphenylacetate [extracellular space] ⇌ H+ [cytosol] + 4-Hydroxyphenylacetate [cytosol]. ydroxyphenylacetate transport in via proton symporter, encoded by KDHFCO_00710.
- H2O [cytosol] + ATP [cytosol] + Na+ [cytosol] + K+ [extracellular space] → Phosphate [cytosol] + H+ [cytosol] + ADP [cytosol] + Na+ [extracellular space] + K+ [cytosol]. Na+/K+-exchanging ATPase, encoded by KDHFCO_05700 or KDHFCO_13220.
- Na+ [extracellular space] + K+ [cytosol] ⇌ Na+ [cytosol] + K+ [extracellular space]. potassium sodium antiporter, encoded by KDHFCO_02100 or KDHFCO_03120 or KDHFCO_04645 or KDHFCO_06310 or KDHFCO_11340. MetaNetX MNXR101907.
- H2O [cytosol] + ATP [cytosol] + D-Arabinose [extracellular space] → Phosphate [cytosol] + H+ [cytosol] + ADP [cytosol] + D-Arabinose [cytosol]. L-arabinose transport via ABC system, encoded by KDHFCO_02320 or KDHFCO_04145 or KDHFCO_05885.